AGORA2 Streptococcus agalactiae GB00887: Reactions with no subsystem
Organism: Streptococcus agalactiae GB00887
14 reactions and 18 genes.

1. ATP synthase (four protons for one ATP) (ATPS4), EC 3.6.3.14
   ADP [cytosol] + 4 proton [extracellular space] + hydrogenphosphate [cytosol] -> ATP [cytosol] + Water [cytosol] + 3 proton [cytosol]
   Genes: (SAG0345_RS117915 or QOR44_RS04140) and SAG0345_RS117935 and SAG0345_RS117930 and unknown genes and SAG0345_RS117920 and unknown genes and SAG0345_RS117925
   MetaNetX MNXR81785

2. cytochrome oxidase bd (ubiquinol-8: 2 protons) (CYTBD), EC 1.10.3.14
   2 proton [cytosol] + 0.5 O2 [cytosol] + Ubiquinol-8 [cytosol] -> Water [cytosol] + 2 proton [extracellular space] + Ubiquinone-8 [cytosol]
   Genes: 1154936.3.1220.peg or 1154936.3.1221.peg
   MetaNetX MNXR55178

3. flavin reductase (NAD) (FLVRx), EC 1.5.1.36, 1.5.1.41
   proton + Nicotinamide adenine dinucleotide - reduced + Riboflavin -> Nicotinamide adenine dinucleotide + Reduced riboflavin  (cytosol)
   Genes: SAG0345_RS112515
   MetaNetX MNXR82867

4. ferredoxin oxidoreductase (FRDOr), EC 1.18.1.2
   Reduced ferredoxin + Nicotinamide adenine dinucleotide phosphate <-> Oxidized ferredoxin + proton + Nicotinamide adenine dinucleotide phosphate - reduced  (cytosol)
   Genes: WP_001044158.1
   MetaNetX MNXR2293

5. hydrogenase (ubiquinone-8: 2 protons) (HYD1), EC 1.12.99.6
   Hydrogen [cytosol] + 2 proton [cytosol] + Ubiquinone-8 [cytosol] -> 2 proton [extracellular space] + Ubiquinol-8 [cytosol]
   Genes: (SAG0345_RS114380 or WP_000151500.1) and unknown genes
   MetaNetX MNXR69266

6. NADH dehydrogenase (ubiquinone-8 ) (NADH5), EC 1.6.5.3
   proton + Nicotinamide adenine dinucleotide - reduced + Ubiquinone-8 -> Nicotinamide adenine dinucleotide + Ubiquinol-8  (cytosol)
   Genes: SAG0345_RS118435 or QOR44_RS02615 or SAG0345_RS114385 or WP_000659000.1
   MetaNetX MNXR83430

7. NADH dehydrogenase (ubiquinone-8 & 3.5 protons) (NADH6), EC 1.6.5.3
   4.5 proton [cytosol] + Nicotinamide adenine dinucleotide - reduced [cytosol] + Ubiquinone-8 [cytosol] -> 3.5 proton [extracellular space] + Nicotinamide adenine dinucleotide [cytosol] + Ubiquinol-8 [cytosol]
   Genes: nox
   MetaNetX MNXR83431

8. NADH dehydrogenase (demethylmenaquinone-8 & 2.8 protons) (NADH8), EC 1.6.5.3
   2-Demethylmenaquinone 8 [cytosol] + 3.8 proton [cytosol] + Nicotinamide adenine dinucleotide - reduced [cytosol] -> 2-Demethylmenaquinol 8 [cytosol] + 2.8 proton [extracellular space] + Nicotinamide adenine dinucleotide [cytosol]
   Genes: nox
   MetaNetX MNXR69517

9. NADH dehydrogenase (demethylmenaquinone-8 & 0 protons) (NADH9), EC 1.6.5.3
   2-Demethylmenaquinone 8 + proton + Nicotinamide adenine dinucleotide - reduced -> 2-Demethylmenaquinol 8 + Nicotinamide adenine dinucleotide  (cytosol)
   Genes: SAG0345_RS114385 or SAG0345_RS118435 or QOR44_RS02615 or WP_000659000.1
   MetaNetX MNXR26765

10. sn-glycerol 3-phosphate:quinone oxidoreductase (SNG3PQOR)
   Glycerol 3-phosphate + Chinone <-> Dihydroxyacetone phosphate + Hydroquinone  (cytosol)
   Genes: WP_000166109.1

11. cytochrome oxidase bd (menaquinol-8: 2 protons) (CYTBD2), EC 1.10.3.12
   2 proton [cytosol] + Menaquinol 8 [cytosol] + 0.5 O2 [cytosol] -> Water [cytosol] + 2 proton [extracellular space] + Menaquinone 8 [cytosol]
   Genes: 1154936.3.1220.peg or 1154936.3.1221.peg
   MetaNetX MNXR68616

12. NADH dehydrogenase (menaquinone-8 & 0 protons) (NADH10), EC 1.6.5.3
   proton + Menaquinone 8 + Nicotinamide adenine dinucleotide - reduced -> Menaquinol 8 + Nicotinamide adenine dinucleotide  (cytosol)
   Genes: QOR44_RS02615 or SAG0345_RS118435 or SAG0345_RS114385 or WP_000659000.1
   MetaNetX MNXR83428

13. NADH dehydrogenase (menaquinone-8 & 2 protons) (NADH7), EC 1.6.5.3
   3 proton [cytosol] + Menaquinone 8 [cytosol] + Nicotinamide adenine dinucleotide - reduced [cytosol] -> 2 proton [extracellular space] + Menaquinol 8 [cytosol] + Nicotinamide adenine dinucleotide [cytosol]
   Genes: nox
   MetaNetX MNXR69516

14. bio1
   0.0079397 10-Formyltetrahydrofolate + 0.0079397 2-Demethylmenaquinone 8 + 0.0079397 5-Methyltetrahydrofolate + 0.0079397 acyl carrier protein + 0.0018061 Peptidoglycan polymer (n subunits) + 0.0079397 Adenosylcobalamin + 0.0018061 Anteisoheptadecanoyllipoteichoic acid (n=24), linked, unsubstituted + 0.0018061 Anteisoheptadecanoyllipoteichoic acid (n=24), linked, N-acetyl-D-glucosamine + 0.0018061 Anteisoheptadecanoyllipoteichoic acid (n=24), linked, D-alanine substituted + 0.0018061 Anteisoheptadecanoyllipoteichoic acid (n=24), linked, glucose substituted + 0.26756 L-alanine + 0.0079397 S-Adenosyl-L-methionine + 0.1934 L-arginine + 0.14833 L-asparagine + 0.14833 L-aspartate + 41.2914 ATP + 0.0079397 calcium(2+) + 0.0079397 Chloride + 0.0085871 cardiolipin (tetraoctadecanoyl, n-C18:0) + 0.0085871 cardiolipin (14-methyl-hexadecanoyl, anteiso-C17) + 0.0085871 cardiolipin (15-methyl-hexadecanoyl, iso-C17) + 0.0079397 Coenzyme A + 0.0079397 Co2+ + 0.026124 CTP + 0.0079397 Cu2+ + 0.056954 L-cysteine + 0.017417 dATP + 0.0094609 dCTP + 0.0094609 dGTP + DNA replication + 0.017417 dTTP + 0.0079397 Flavin adenine dinucleotide oxidized + 0.0079397 Fe2+ + 0.0079397 Fe3+ + 0.261 L-glutamine + 0.261 L-glutamate + 0.40933 Glycine + 0.0018061 glycerol teichoic acid (n=45), linked, unsubstituted + 0.0018061 glycerol teichoic acid (n=45), linked, D-ala substituted + 0.0018061 glycerol teichoic acid (n=45), linked, glucose substituted + 0.0079397 Reduced glutathione + 0.042403 GTP + 41.257 proton + 0.081948 L-histidine + 0.0018061 Isoheptadecanoyllipoteichoic acid (n=24), linked, unsubstituted + 0.0018061 Isoheptadecanoyllipoteichoic acid (n=24), linked, N-acetyl-D-glucosamine + 0.0018061 Isoheptadecanoyllipoteichoic acid (n=24), linked, D-alanine substituted + 0.0018061 Isoheptadecanoyllipoteichoic acid (n=24), linked, glucose substituted + 0.27043 L-isoleucine + 0.0079397 potassium + 0.34746 L-leucine + 0.3237 L-lysine + 0.1135 L-methionine + 0.0079397 magnesium + 0.0079397 Mn2+ + 0.0079397 Menaquinone 8 + 0.0079397 Nicotinamide adenine dinucleotide + 0.0079397 Nicotinamide adenine dinucleotide phosphate + 0.0085871 phosphatidylethanolamine (dioctadecanoyl, n-C18:0) + 0.0085871 Phosphatidylethanolamine (14-methyl-hexadecanoyl, anteiso-C17) + 0.0085871 Phosphatidylethanolamine (15-methyl-hexadecanoyl, iso-C17) + 0.0085871 Phosphatidylglycerol (dioctadecanoyl, n-C18:0) + 0.0085871 Phosphatidylglycerol (14-methyl-hexadecanoyl, anteiso-C17) + 0.0085871 Phosphatidylglycerol (15-methyl-hexadecanoyl, iso-C17) + 0.17619 L-phenylalanine + 0.0079397 Protoheme + 0.16103 L-proline + Protein biosynthesis + 0.0079397 Putrescine + 0.0079397 Pyridoxal 5-phosphate + 0.0079397 Ubiquinone-8 + 0.0079397 Riboflavin + RNA transcription + 0.21675 L-serine + 0.0079397 Siroheme + 0.0079397 sulfate + 0.0079397 Spermidine + 0.0018061 Stearoyllipoteichoic acid (n=24), linked, unsubstituted + 0.0018061 Stearoyllipoteichoic acid (n=24), linked, N-acetyl-D-glucosamine + 0.0018061 Stearoyllipoteichoic acid (n=24), linked, D-alanine substituted + 0.0018061 Stearoyllipoteichoic acid (n=24), linked, glucose substituted + 0.0018061 minor teichoic acid (acetylgalactosamine glucose phosphate, n=30) + 0.0079397 5,6,7,8-Tetrahydrofolate + 0.0079397 Thiamine diphosphate + 0.18684 L-threonine + 0.054496 L-tryptophan + 0.11104 L-tyrosine + 0.0018061 Undecaprenyl diphosphate + 0.028225 UTP + 0.30772 L-valine + 0.0079397 Zinc -> 0.0072242 Peptidoglycan polymer (n-1 subunits) + 41.257 ADP + 0.0079397 apoprotein + Produced biomass + 0.0079397 Cobinamide + 0.0079397 5,6-Dimethylbenzimidazole + 45.354 Water + 41.2491 hydrogenphosphate + 0.1849 Diphosphate  (cytosol)